Salvage pathways in Saccharomyces cerevisiae
Subsystem of Lahtvee2016 - Automatically generated model for S. cerevisiae - osmo600_1 (BioModels MODEL1511100015), a genome-scale metabolic model of Saccharomyces cerevisiae. It holds 57 reactions.

1. Adenylate kinase cytosolic (r0374), EC 2.7.4.3
   AMP + ATP ⇌ 2 ADP  (cytosol)

2. Adenylate kinase cytosolic (r0375), EC 2.7.4.3
   AMP + GTP ⇌ ADP + GDP  (cytosol)

3. AMP deaminase (AMD1_2_OLD), EC 3.5.4.6
   AMP + H2O → D-ribose 5-phosphate + adenine  (cytosol)

4. Adenosine deaminase (r0380), EC 3.5.4.4
   adenine + H2O → hypoxanthine + NH3  (cytosol)

5. Hypoxanthine-guanine phosphoribosyltransferase (r0383), EC 2.4.2.8
   5-phospho-alpha-D-ribose 1-diphosphate + hypoxanthine → IMP + diphosphate  (cytosol)

6. Purine nucleoside phosphorylase (r0364), EC 2.4.2.1
   deoxyinosine + phosphate ⇌ 2-deoxyribose 1-phosphate + hypoxanthine  (cytosol)

7. Purine nucleoside phosphorylase (r0365), EC 2.4.2.1
   deoxyadenosine + phosphate ⇌ 2-deoxyribose 1-phosphate + adenine  (cytosol)

8. Purine nucleoside phosphorylase (r0366), EC 2.4.2.1
   deoxyguanosine + phosphate ⇌ 2-deoxyribose 1-phosphate + guanine  (cytosol)

9. Hypoxanthine-guanine phosphoribosyltransferase (r0384), EC 2.4.2.8
   5-phospho-alpha-D-ribose 1-diphosphate + guanine → GMP + diphosphate  (cytosol)

10. 5'-nucleotidase (r0388), EC 3.1.3.5
   GMP + H2O → guanosine + phosphate  (cytosol)

11. Purine nucleoside phosphorylase (PNP1_8_OLD), EC 2.4.2.1
   alpha-D-ribose 1-phosphate + guanine ⇌ guanosine + phosphate  (cytosol)

12. Guanosine kinase (r0382), EC 2.7.1.73
   guanosine + ATP → GMP + ADP  (cytosol)

13. Uridine nucleosidase (URH1_1_OLD), EC 3.2.2.3
   guanosine + H2O → D-ribose + guanine  (cytosol)

14. Adenine phosphoribosyltransferase 1 (r0362), EC 2.4.2.7
   5-phospho-alpha-D-ribose 1-diphosphate + adenine → AMP + diphosphate  (cytosol)

15. Purine nucleoside phosphorylase (PNP1_7_OLD), EC 2.4.2.1
   alpha-D-ribose 1-phosphate + adenine ⇌ adenosine + phosphate  (cytosol)

16. Adenosine deaminase (r0363), EC 3.5.4.4
   adenosine + H2O → inosine + NH3  (cytosol)

17. Purine nucleoside phosphorylase (PNP1_6_OLD), EC 2.4.2.1
   alpha-D-ribose 1-phosphate + hypoxanthine ⇌ inosine + phosphate  (cytosol)

18. Inosine kinase (r0381), EC 2.7.1.73
   inosine + ATP → IMP + ADP  (cytosol)

19. Uridine nucleosidase (URH1_2_OLD), EC 3.2.2.3
   adenosine + H2O → D-ribose + adenine  (cytosol)

20. Adenosine kinase (r0373), EC 2.7.1.20
   adenosine + ATP → AMP + ADP  (cytosol)

21. CMP glycosylase (r0440), EC 3.2.2.10
   CMP + H2O → cytosine + D-ribose 5-phosphate  (cytosol)

22. Ribonucleoside-diphosphate reductase large chain 1 (RNR1_1_OLD), EC 1.17.4.1
   ADP + reduced thioredoxin → dADP + H2O + oxidized thioredoxin  (cytosol)

23. Adenylate kinase, dAMP kinase (r0379), EC 2.7.4.11
   dAMP + ATP ⇌ ADP + dADP  (cytosol)

24. Nucleoside diphosphate kinase (r0398), EC 2.7.4.6
   dADP + ATP ⇌ ADP + dATP  (cytosol)

25. Ribonucleoside-diphosphate reductase large chain 1 (RNR1_2_OLD), EC 1.17.4.1
   GDP + reduced thioredoxin → dGDP + H2O + oxidized thioredoxin  (cytosol)

26. Nucleoside diphosphate kinase (r0397), EC 2.7.4.6
   dGDP + ATP ⇌ ADP + dGTP  (cytosol)

27. Nucleoside triphosphatase (r0408), EC 3.6.1.-
   dGTP + 3 H2O → deoxyguanosine + 3 phosphate  (cytosol)

28. Ribonucleoside-diphosphate reductase large chain 1 (RNR1_3_OLD), EC 1.17.4.1
   CDP + reduced thioredoxin → dCDP + H2O + oxidized thioredoxin  (cytosol)

29. Nucleoside diphosphate kinase (r0446), EC 2.7.4.6
   ATP + dCDP ⇌ ADP + dCTP  (cytosol)

30. Ribonucleoside-diphosphate reductase large chain 1 (RNR1_4_OLD), EC 1.17.4.1
   UDP + reduced thioredoxin → dUDP + H2O + oxidized thioredoxin  (cytosol)

31. Uridylate kinase (URA6_3_OLD), EC 2.7.4.-
   ATP + dUMP ⇌ ADP + dUDP  (cytosol)

32. Nucleoside diphosphate kinase (r0445), EC 2.7.4.6
   ATP + dUDP ⇌ ADP + dUTP  (cytosol)

33. Ribonucleoside-diphosphate reductase large chain 2 (RNR3_OLD), EC 1.17.4.1
   ADP + reduced thioredoxin → dADP + H2O + oxidized thioredoxin  (cytosol)

34. 5'-nucleotidase (r0427), EC 3.1.3.5
   dUMP + H2O → deoxyuridine + phosphate  (cytosol)

35. 5'-nucleotidase (r0428), EC 3.1.3.5
   dTMP + H2O → thymidine + phosphate  (cytosol)

36. 5'-nucleotidase (r0385), EC 3.1.3.5
   dAMP + H2O → deoxyadenosine + phosphate  (cytosol)

37. Adenosine deaminase (r0396), EC 3.5.4.4
   deoxyadenosine + H2O → deoxyinosine + NH3  (cytosol)

38. 5'-nucleotidase (r0386), EC 3.1.3.5
   dGMP + H2O → deoxyguanosine + phosphate  (cytosol)

39. 5'-nucleotidase (r0429), EC 3.1.3.5
   dCMP + H2O → deoxycytidine + phosphate  (cytosol)

40. 5'-nucleotidase (r0387), EC 3.1.3.5
   AMP + H2O → adenosine + phosphate  (cytosol)

41. Uridine phosphorylase (U22__OLD), EC 2.4.2.3
   uridine + phosphate ⇌ uracil + alpha-D-ribose 1-phosphate  (cytosol)

42. Purine nucleoside phosphorylase (PNP1_9_OLD), EC 2.4.2.1
   alpha-D-ribose 1-phosphate + xanthine ⇌ xanthosine + phosphate  (cytosol)

43. Nucleoside triphosphatase (r0441), EC 3.6.1.-
   GTP + 3 H2O → guanosine + 3 phosphate  (cytosol)

44. Ribonucleoside-triphosphate reductase (U35__OLD), EC 1.17.4.2
   ATP + reduced thioredoxin → dATP + H2O + oxidized thioredoxin  (cytosol)

45. Ribonucleoside-triphosphate reductase (U36__OLD), EC 1.17.4.2
   GTP + reduced thioredoxin → dGTP + H2O + oxidized thioredoxin  (cytosol)

46. Xanthine phosphoribosyltransferase 1 (r0372), EC 2.4.2.-
   5-phospho-alpha-D-ribose 1-diphosphate + xanthine → xanthosine 5'-phosphate + diphosphate  (cytosol)

47. 5'-nucleotidase (r0390), EC 3.1.3.5
   xanthosine 5'-phosphate + H2O → xanthosine + phosphate  (cytosol)

48. Nucleoside diphosphate kinase (r0443), EC 2.7.4.6
   ATP + UDP ⇌ ADP + UTP  (cytosol)

49. Ribonucleoside-triphosphate reductase (U38__OLD), EC 1.17.4.2
   UTP + reduced thioredoxin → dUTP + H2O + oxidized thioredoxin  (cytosol)

50. Nucleoside diphosphate kinase (r0444), EC 2.7.4.6
   ATP + CDP ⇌ ADP + CTP  (cytosol)

51. Ribonucleoside-triphosphate reductase (U37__OLD), EC 1.17.4.2
   CTP + reduced thioredoxin → dCTP + H2O + oxidized thioredoxin  (cytosol)

52. Nucleoside diphosphate kinase (r0447), EC 2.7.4.6
   dTDP + ATP ⇌ ADP + dTTP  (cytosol)

53. Nucleoside diphosphate kinase (r0399), EC 2.7.4.6
   GDP + ATP ⇌ ADP + GTP  (cytosol)

54. Adenylate kinase 2 (r0377), EC 2.7.4.3
   AMP + ATP ⇌ 2 ADP  (mitochondria)

55. Adenylate kinase 2 (r0378), EC 2.7.4.3
   AMP + GTP ⇌ ADP + GDP  (mitochondria)

56. Adenylate kinase cytosolic (r0376), EC 2.7.4.3
   AMP + ITP ⇌ IDP + ADP  (cytosol)

57. Nucleoside diphosphate kinase (r0400), EC 2.7.4.6
   IDP + ATP ⇌ ITP + ADP  (cytosol)